OptFlux repository model iIT341: ATP de novo Synthesis
Organism: Helicobacter pylori 26695
3 reactions and 3 genes.

1. adenylate kinase (ADK1), EC 2.7.4.3
   AMP + ATP <=> 2 ADP  (cytosol)
   Genes: HP0618

2. adenylosuccinate synthase (ADSS), EC 6.3.4.4
   L-Aspartate + GTP + IMP => N6-(1,2-Dicarboxyethyl)-AMP + GDP + 2 H+ + Phosphate  (cytosol)
   Genes: HP0255

3. adenylsuccinate lyase (ADSL1r), EC 4.3.2.2
   N6-(1,2-Dicarboxyethyl)-AMP <=> AMP + Fumarate  (cytosol)
   Genes: HP1112